SRR22360836_bin.2 (ParkinsonLab/Chicken_microbiome): palmitoleate biosynthesis I (from (5Z)-dodec-5-enoate)
Organism: an organism or community that the file does not name
51 reactions and 4 genes.

1. Dodecanoyl-[acyl-carrier protein]:malonyl-CoA C-acyltransferase(decarboxylating, oxoacyl- and enoyl-reducing) (rxn05324_c0), EC 1.3.1.9
   H+ + NADH + (2E)-Dodecenoyl-[acp] → NAD + Dodecanoyl-ACP  (cytosol)
   Genes: k141_91278_674_1438
   KEGG R04724; MetaNetX MNXR109080

2. dodecanoyl-[acyl-carrier-protein]:malonyl-[acyl-carrier-protein] C-acyltransferase (decarboxylating) (rxn05345_c0), EC 2.3.1.179, 2.3.1.41
   H+ + Dodecanoyl-ACP + Malonyl-acyl-carrierprotein- → CO2 + ACP + 3-oxotetradecanoyl-acp  (cytosol)
   Genes: k141_101477_509_1735 or k141_52603_2648_1719
   KEGG R04726; MetaNetX MNXR109082

3. Dodecanoyl-[acyl-carrier-protein] hydrolase (rxn06556_c0), EC 3.1.2.21
   H2O + Dodecanoyl-ACP → H+ + ACP + ddca  (cytosol)
   Genes: k141_41119_14493_16721
   KEGG R04014; MetaNetX MNXR108591

4. (3R)-3-Hydroxybutanoyl-[acyl-carrier-protein] hydro-lyase (rxn05329_c0), EC 4.2.1.59, 4.2.1.58, 4.2.1.60, 4.2.1.61
   (R)-3-Hydroxybutanoyl-[acyl-carrier protein] → H2O + But-2-enoyl-[acyl-carrier protein]  (cytosol)
   KEGG R04428; MetaNetX MNXR94886

5. Butyryl-[acyl-carrier protein]:malonyl-CoA C-acyltransferase(decarboxylating, oxoacyl- and enoyl-reducing) (rxn05322_c0), EC 1.3.1.9
   H+ + NADH + But-2-enoyl-[acyl-carrier protein] → NAD + Butyryl-ACP  (cytosol)
   Genes: k141_91278_674_1438
   KEGG R04429; MetaNetX MNXR108883

6. butyryl-[acyl-carrier protein]:malonyl-[acyl-carrier-protein] C-acyltransferase (decarboxylating) (rxn05346_c0), EC 2.3.1.179, 2.3.1.41
   H+ + Butyryl-ACP + Malonyl-acyl-carrierprotein- → CO2 + ACP + 3-Oxohexanoyl-[acp]  (cytosol)
   Genes: k141_101477_509_1735 or k141_52603_2648_1719
   KEGG R04952; MetaNetX MNXR109245

7. 3-hydroxyacyl-[acyl-carrier-protein] dehydratase (n-C4:0) (rxn07981_c0), EC 4.2.1.59, 4.2.1.58, 4.2.1.60, 4.2.1.61
   (R)-3-Hydroxyacyl-[acyl-carrier protein] ⇌ H2O + But-2-enoyl-[acyl-carrier protein]  (cytosol)

8. (3R)-3-Hydroxybutanoyl-[acyl-carrier-protein] hydro-lyase (rxn05330_c0), EC 4.2.1.59, 4.2.1.58, 4.2.1.60, 4.2.1.61
   D-3-Hydroxyhexanoyl-[acp] ⇌ H2O + (2E)-Hexenoyl-[acp]  (cytosol)
   KEGG R04954; MetaNetX MNXR94887

9. Hexanoyl-[acyl-carrier protein]:malonyl-CoA C-acyltransferase(decarboxylating, oxoacyl- and enoyl-reducing) (rxn05326_c0), EC 1.3.1.9
   H+ + NADH + (2E)-Hexenoyl-[acp] → NAD + Hexanoyl-ACP  (cytosol)
   Genes: k141_91278_674_1438
   KEGG R04955; MetaNetX MNXR109246

10. hexanoyl-[acyl-carrier protein]:malonyl-[acyl-carrier-protein] C-acyltransferase (decarboxylating) (rxn05350_c0), EC 2.3.1.179, 2.3.1.41
   H+ + Hexanoyl-ACP + Malonyl-acyl-carrierprotein- → CO2 + ACP + 3-oxooctanoyl-acp  (cytosol)
   Genes: k141_101477_509_1735 or k141_52603_2648_1719
   KEGG R04957; MetaNetX MNXR109248

11. (3R)-3-Hydroxypalmitoyl-[acyl-carrier-protein] hydro-lyase (rxn05332_c0), EC 4.2.1.59, 4.2.1.58, 4.2.1.60, 4.2.1.61
   R-3-hydroxypalmitoyl-acyl-carrierprotein- ⇌ H2O + (2E)-Hexadecenoyl-[acp]  (cytosol)
   KEGG R04544; MetaNetX MNXR94881

12. Hexadecanoyl-[acyl-carrier protein]:malonyl-CoA C-acyltransferase(decarboxylating, oxoacyl- and enoyl-reducing) (rxn05328_c0), EC 1.3.1.9
   H+ + NADH + (2E)-Hexadecenoyl-[acp] → NAD + hexadecanoyl-acp  (cytosol)
   Genes: k141_91278_674_1438
   KEGG R04969; MetaNetX MNXR109258

13. trans hexadecenoyl-[acp] reductase (rxn08392_c0), EC 1.3.1.9
   H+ + NADH + (2E)-Hexadecenoyl-[acp] → NAD + Palmitoyl-ACP  (cytosol)
   Genes: k141_91278_674_1438

14. 3-oxoacyl-[acyl-carrier-protein] synthase (n-C18:0) (rxn08001_c0), EC 2.3.1.179, 2.3.1.41
   H+ + Malonyl-acyl-carrierprotein- + Palmitoyl-ACP → CO2 + ACP + 3-Oxooctadecanoyl-[acyl-carrier protein]  (cytosol)
   Genes: k141_101477_509_1735

15. (3R)-3-Hydroxybutanoyl-[acyl-carrier-protein] hydro-lyase (rxn05333_c0), EC 4.2.1.59, 4.2.1.58, 4.2.1.60, 4.2.1.61
   (R)-3-Hydroxydecanoyl-[acyl-carrier protein] ⇌ H2O + (2E)-Decenoyl-[acp]  (cytosol)
   KEGG R04535; MetaNetX MNXR94876

16. Decanoyl-[acyl-carrier protein]:malonyl-CoA C-acyltransferase(decarboxylating, oxoacyl- and enoyl-reducing) (rxn05327_c0), EC 1.3.1.9
   H+ + NADH + (2E)-Decenoyl-[acp] → NAD + Decanoyl-ACP  (cytosol)
   Genes: k141_91278_674_1438
   KEGG R04961; MetaNetX MNXR109252

17. Decanoyl-[acyl-carrier protein]:malonyl-[acyl-carrier-protein] C-acyltransferase (decarboxylating) (rxn05348_c0), EC 2.3.1.179, 2.3.1.41
   H+ + Decanoyl-ACP + Malonyl-acyl-carrierprotein- → CO2 + ACP + 3-oxododecanoyl-acp  (cytosol)
   Genes: k141_101477_509_1735 or k141_52603_2648_1719
   KEGG R04963; MetaNetX MNXR109254

18. fatty-acyl-ACP hydrolase (rxn08433_c0), EC 3.1.2.14
   H2O + Decanoyl-ACP → H+ + ACP + Decanoate  (cytosol)
   KEGG R08158; MetaNetX MNXR111735

19. (3R)-3-Hydroxybutanoyl-[acyl-carrier-protein] hydro-lyase (rxn05334_c0), EC 4.2.1.59, 4.2.1.58, 4.2.1.60, 4.2.1.61
   (R)-3-Hydroxyoctanoyl-[acyl-carrier protein] → H2O + (2E)-Octenoyl-[acp]  (cytosol)
   KEGG R04537; MetaNetX MNXR94888

20. Octanoyl-[acyl-carrier protein]:malonyl-CoA C-acyltransferase(decarboxylating, oxoacyl- and enoyl-reducing) (rxn05325_c0), EC 1.3.1.9
   H+ + NADH + (2E)-Octenoyl-[acp] → NAD + Octanoyl-ACP  (cytosol)
   Genes: k141_91278_674_1438
   KEGG R04958; MetaNetX MNXR109249

21. Octanoyl-[acyl-carrier protein]:malonyl-[acyl-carrier-protein] C-acyltransferase (decarboxylating) (rxn05343_c0), EC 2.3.1.179, 2.3.1.41
   H+ + Octanoyl-ACP + Malonyl-acyl-carrierprotein- → CO2 + 3-oxodecanoyl-acp + ACP  (cytosol)
   Genes: k141_101477_509_1735 or k141_52603_2648_1719
   KEGG R04960; MetaNetX MNXR109251

22. fatty-acyl-ACP hydrolase (rxn08438_c0), EC 3.1.2.14
   H2O + Octanoyl-ACP → H+ + ACP + octanoate  (cytosol)
   KEGG R08157; MetaNetX MNXR111734

23. (3R)-3-Hydroxypalmitoyl-[acyl-carrier-protein] hydro-lyase (rxn05335_c0), EC 4.2.1.59, 4.2.1.58, 4.2.1.60, 4.2.1.61
   HMA ⇌ H2O + (2E)-Tetradecenoyl-[acp]  (cytosol)
   KEGG R04568; MetaNetX MNXR94879

24. Tetradecanoyl-[acyl-carrier protein]:malonyl-CoA C-acyltransferase(decarboxylating, oxoacyl- and enoyl-reducing) (rxn05323_c0), EC 1.3.1.9
   H+ + NADH + (2E)-Tetradecenoyl-[acp] → NAD + Myristoyl-ACP  (cytosol)
   Genes: k141_91278_674_1438
   KEGG R04966; MetaNetX MNXR109255

25. Tetradecanoyl-[acyl-carrier protein]:malonyl-[acyl-carrier-protein] C-acyltransferase (decarboxylating) (rxn05344_c0), EC 2.3.1.179, 2.3.1.41
   H+ + Myristoyl-ACP + Malonyl-acyl-carrierprotein- → CO2 + ACP + 3-oxohexadecanoyl-acp  (cytosol)
   Genes: k141_101477_509_1735 or k141_52603_2648_1719
   KEGG R04968; MetaNetX MNXR109257

26. fatty-acyl-ACP hydrolase (rxn08434_c0), EC 3.1.2.14
   H2O + Myristoyl-ACP → H+ + ACP + Myristic acid  (cytosol)
   KEGG R08159; MetaNetX MNXR111736

27. acyl-[acyl-carrier-protein]:NAD+ oxidoreductase (rxn05994_c0), EC 1.3.1.9
   H+ + NADH + trans-2,3-Dehydroacyl-[acyl-carrier protein] → NAD + Acyl-[acyl-carrier protein]  (cytosol)
   Genes: k141_91278_674_1438
   KEGG R01403; MetaNetX MNXR106970

28. (3R)-3-Hydroxypalmitoyl-[acyl-carrier protein] hydro-lyase (rxn06698_c0), EC 4.2.1.59, 4.2.1.58, 4.2.1.60, 4.2.1.61
   R-3-hydroxypalmitoyl-acyl-carrierprotein- ⇌ H2O + 2-Hexadecenoyl-[acyl-carrier protein]  (cytosol)

29. rxn07579 (rxn07579_c0), EC 1.3.1.9
   H+ + NADH + (2E)-Octadecenoyl-[acp] → NAD + Stearoyl-[acyl-carrier protein]  (cytosol)
   Genes: k141_91278_674_1438
   KEGG R07765; MetaNetX MNXR111353

30. RXN-9548 (rxn34724_c0), EC 3.1.2.14
   H2O + Stearoyl-[acyl-carrier protein] → H+ + ACP + ocdca  (cytosol)

31. 3-hydroxyacyl-[acyl-carrier-protein] dehydratase (n-C12:1) (rxn07976_c0), EC 4.2.1.59, 4.2.1.58, 4.2.1.60, 4.2.1.61
   (R)-3-hydroxy-cis-dodec-5-enoyl-[acyl-carrier protein] → H2O + trans-3-cis-5-dodecenoyl-[acyl-carrier protein]  (cytosol)

32. enoyl-[acyl-carrier-protein] reductase (NADH) (n-C12:1) (rxn08386_c0), EC 1.3.1.9
   H+ + NADH + trans-3-cis-5-dodecenoyl-[acyl-carrier protein] ⇌ NAD + cis-dodec-5-enoyl-[acyl-carrier protein]  (cytosol)
   Genes: k141_91278_674_1438

33. 3-oxoacyl-[acyl-carrier-protein] synthase (n-C14:1) (rxn07998_c0), EC 2.3.1.179, 2.3.1.41
   H+ + Malonyl-acyl-carrierprotein- + cis-dodec-5-enoyl-[acyl-carrier protein] → CO2 + ACP + 3-oxo-cis-myristol-7-eoyl-[acyl-carrier protein]  (cytosol)
   Genes: k141_101477_509_1735

34. 3-hydroxyacyl-[acyl-carrier-protein] dehydratase (n-C14:1) (rxn07977_c0), EC 4.2.1.59, 4.2.1.58, 4.2.1.60, 4.2.1.61
   (R)-3-hydroxy-cis-myristol-7-eoyl-[acyl-carrier protein] → H2O + trans-3-cis-7-myristoleoyl-[acyl-carrier protein]  (cytosol)

35. enoyl-[acyl-carrier-protein] reductase (NADH) (n-C14:1) (rxn08390_c0), EC 1.3.1.9
   H+ + NADH + trans-3-cis-7-myristoleoyl-[acyl-carrier protein] ⇌ NAD + Tetradecenoyl-ACP  (cytosol)
   Genes: k141_91278_674_1438

36. 3-oxoacyl-[acyl-carrier-protein] synthase (n-C16:1) (rxn08000_c0), EC 2.3.1.179, 2.3.1.41
   H+ + Malonyl-acyl-carrierprotein- + Tetradecenoyl-ACP → CO2 + ACP + 3-oxo-cis-palm-9-eoyl-[acyl-carrier protein]  (cytosol)
   Genes: k141_101477_509_1735

37. 3-hydroxyacyl-[acyl-carrier-protein] dehydratase (n-C16:1) (rxn07978_c0), EC 4.2.1.59, 4.2.1.58, 4.2.1.60, 4.2.1.61
   (R)-3-hydroxy-cis-palm-9-eoyl-[acyl-carrier protein] → H2O + trans-3-cis-9-palmitoleoyl-[acyl-carrier protein]  (cytosol)

38. enoyl-[acyl-carrier-protein] reductase (NADH) (n-C16:1) (rxn08394_c0), EC 1.3.1.9
   H+ + NADH + trans-3-cis-9-palmitoleoyl-[acyl-carrier protein] ⇌ NAD + Hexadecenoyl-ACP  (cytosol)
   Genes: k141_91278_674_1438

39. 3-oxoacyl-[acyl-carrier-protein] synthase (n-C18:1) (rxn08002_c0), EC 2.3.1.179, 2.3.1.41
   H+ + Malonyl-acyl-carrierprotein- + Hexadecenoyl-ACP → CO2 + ACP + 3-oxo-cis-vacc-11-enoyl-[acyl-carrier protein]  (cytosol)
   Genes: k141_101477_509_1735

40. 3-hydroxyacyl-[acyl-carrier-protein] dehydratase (n-C18:0) (rxn07979_c0), EC 4.2.1.59, 4.2.1.58, 4.2.1.60, 4.2.1.61
   R-3-Hydroxyoctadecanoyl-acyl-carrierprotein- → H2O + trans-octadec-2-enoyl-[acyl-carrier protein]  (cytosol)
   KEGG R07764; MetaNetX MNXR94883

41. 3-hydroxyacyl-[acyl-carrier-protein] dehydratase (n-C18:1) (rxn07980_c0), EC 4.2.1.59, 4.2.1.58, 4.2.1.60, 4.2.1.61
   (R)-3-hydroxy-cis-vacc-11-enoyl-[acyl-carrier protein] → H2O + trans-3-cis-11-vacceoyl-[acyl-carrier protein]  (cytosol)

42. enoyl-[acyl-carrier-protein] reductase (NADH) (n-C18:1) (rxn08398_c0), EC 1.3.1.9
   H+ + NADH + trans-3-cis-11-vacceoyl-[acyl-carrier protein] ⇌ NAD + Octadecenoyl-ACP  (cytosol)
   Genes: k141_91278_674_1438

43. 3-oxoacyl-[acyl-carrier-protein] synthase (n-C12:1) (rxn07997_c0), EC 2.3.1.179, 2.3.1.41
   H+ + Malonyl-acyl-carrierprotein- + cis-dec-3-enoyl-[acyl-carrier protein] → CO2 + ACP + 3-oxo-cis-dodec-5-enoyl-[acyl-carrier protein]  (cytosol)
   Genes: k141_101477_509_1735

44. fatty-acyl-ACP hydrolase (rxn09456_c0), EC 3.1.2.14
   H2O + Octadecanoyl-ACP → H+ + ACP + ocdca  (cytosol)

45. b-ketoacyl synthetase (Iso-C14:0) (rxn13667_c0), EC 2.3.1.179, 2.3.1.41
   12 H+ + 8 NADPH + 4 Malonyl-acyl-carrierprotein- + Iso-C6:0 ACP → 4 H2O + 8 NADP + 4 CO2 + 4 ACP + Iso-C14:0 ACP  (cytosol)
   Genes: k141_101477_509_1735

46. b-ketoacyl synthetase (Iso-C15:0) (rxn13668_c0), EC 2.3.1.179, 2.3.1.41
   12 H+ + 8 NADPH + 4 Malonyl-acyl-carrierprotein- + Iso-C7:0 ACP → 4 H2O + 8 NADP + 4 CO2 + 4 ACP + iso-C15:0 ACP  (cytosol)
   Genes: k141_101477_509_1735

47. b-ketoacyl synthetase (C15:0) (rxn13669_c0), EC 2.3.1.179, 2.3.1.41
   15 H+ + 10 NADPH + 5 Malonyl-acyl-carrierprotein- + Fatty Acid (n-C5:0 ACP) → 5 H2O + 10 NADP + 5 CO2 + 5 ACP + pentadecanoyl-ACP (n-C15:0ACP)  (cytosol)
   Genes: k141_101477_509_1735

48. b-ketoacyl synthetase (Iso-C16:0) (rxn13671_c0), EC 2.3.1.179, 2.3.1.41
   15 H+ + 10 NADPH + 5 Malonyl-acyl-carrierprotein- + Iso-C6:0 ACP → 5 H2O + 10 NADP + 5 CO2 + 5 ACP + Iso-C16:0 ACP  (cytosol)
   Genes: k141_101477_509_1735

49. b-ketoacyl synthetase (C17:0) (rxn13673_c0), EC 2.3.1.179, 2.3.1.41
   18 H+ + 12 NADPH + 6 Malonyl-acyl-carrierprotein- + Fatty Acid (n-C5:0 ACP) → 6 H2O + 12 NADP + 6 CO2 + 6 ACP + heptadecanoyl-ACP (n-C17:0ACP)  (cytosol)
   Genes: k141_101477_509_1735

50. MALONYL-ACPDECARBOX-RXN (rxn27984_c0), EC 2.3.1.179, 2.3.1.41
   H+ + Malonyl-acyl-carrierprotein- → CO2 + Acetyl-ACP  (cytosol)
   Genes: k141_101477_509_1735

51. Acyl-[acyl-carrier-protein]:malonyl-[acyl-carrier-protein] C-acyltransferase (decarboxylating) (rxn05347_c0), EC 2.3.1.179, 2.3.1.41
   H+ + Malonyl-acyl-carrierprotein- + Acetyl-ACP → CO2 + ACP + Acetoacetyl-ACP  (cytosol)
   Genes: k141_101477_509_1735 or k141_52603_2648_1719
   KEGG R04355; MetaNetX MNXR100912

Genes: k141_91278_674_1438, k141_101477_509_1735, k141_52603_2648_1719, k141_41119_14493_16721